Citric Acid Cycle in an organism or community that the file does not name
Subsystem of ModelinRefCondition_cgly_c (bgoli/cbmpy-dev), a genome-scale metabolic model of an organism or community that the file does not name. It holds 7 reactions.
The model file names no subsystems; reactions are grouped by the subsystem or pathway that their identifiers have in BiGG, VMH, KEGG or MetaCyc, so a group may be only a fragment of its pathway.

- Nicotinamide adenine dinucleotide phosphate + Isocitrate → CO2 + Nicotinamide adenine dinucleotide phosphate - reduced + 2-Oxoglutarate in the cytosol. isocitrate dehydrogenase (NADP), no gene assigned.
- 2-Oxoglutarate + H+ → CO2 + Succinic semialdehyde in the cytosol. 2 oxoglutarate decarboxylase (EC 4.1.1.71), no gene assigned.
- Succinate [cytosol] + Flavin adenine dinucleotide oxidized [cytosol] ⇌ FADH2 [extracellular space] + Fumarate [cytosol]. Succinate dehydrogenase (EC 1.3.5.1), no gene assigned.
- H2O + Fumarate ⇌ L-Malate in the cytosol. fumarase (EC 4.2.1.2), no gene assigned.
- Nicotinamide adenine dinucleotide + L-Malate ⇌ H+ + Nicotinamide adenine dinucleotide - reduced + Oxaloacetate in the cytosol. malate dehydrogenase (EC 1.1.1.299, 1.1.1.37), no gene assigned.
- H2O + Acetyl-CoA + Oxaloacetate → H+ + Coenzyme A + Citrate in the cytosol. citrate synthase (EC 2.3.3.1, 2.3.3.16, 2.3.3.3), no gene assigned.
- ATP + Coenzyme A + Succinate ⇌ ADP + Phosphate + Succinyl-CoA in the cytosol. succinyl-CoA synthetase (ADP-forming) (EC 6.2.1.5), no gene assigned.